Latilactobacillus_curvatus_ELA204096_testmultiplegenomes (TheMEMOLab/SalmonMicrobialGenomeAtlas_SMGA): Fatty acid elongation
Organism: Latilactobacillus curvatus
6 reactions and 1 gene.
The model file names no subsystems; reactions are grouped by the subsystem or pathway that their identifiers have in BiGG, VMH, KEGG or MetaCyc, so a group may be only a fragment of its pathway.

- Acetyl-CoA + Butanoyl-CoA <=> CoA + 3-Oxohexanoyl-CoA in the cytosol. butanoyl CoA acetyl CoA C butanoyltransferase (EC 2.3.1.16, 2.3.1.9), encoded by Latilactobacillus_curvatus_ELA204096__testmultiplegenomes.RAST.CDS.56 or Latilactobacillus_curvatus_ELA204096__testmultiplegenomes.RAST.CDS.56.
- Acetyl-CoA + Octanoyl-CoA (n-C8:0CoA) <=> CoA + 3-Oxodecanoyl-CoA in the cytosol. Octanoyl CoA acetyl CoA C acyltransferase (EC 2.3.1.16), encoded by Latilactobacillus_curvatus_ELA204096__testmultiplegenomes.RAST.CDS.56 or Latilactobacillus_curvatus_ELA204096__testmultiplegenomes.RAST.CDS.56.
- Acetyl-CoA + Tetradecanoyl-CoA (n-C14:0CoA) <=> CoA + 3-Oxohexadecanoyl-CoA in the cytosol. myristoyl CoA acetylCoA C myristoyltransferase (EC 2.3.1.155, 2.3.1.16), encoded by Latilactobacillus_curvatus_ELA204096__testmultiplegenomes.RAST.CDS.56.
- Acetyl-CoA + Decanoyl-CoA (n-C10:0CoA) <=> CoA + 3-Oxododecanoyl-CoA in the cytosol. Decanoyl CoA acetyl CoA C acyltransferase (EC 2.3.1.16), encoded by Latilactobacillus_curvatus_ELA204096__testmultiplegenomes.RAST.CDS.56 or Latilactobacillus_curvatus_ELA204096__testmultiplegenomes.RAST.CDS.56.
- Acetyl-CoA + Hexanoyl-CoA (n-C6:0CoA) <=> CoA + 3-Oxooctanoyl-CoA in the cytosol. Hexanoyl CoA acetyl CoA C acyltransferase (EC 2.3.1.16), encoded by Latilactobacillus_curvatus_ELA204096__testmultiplegenomes.RAST.CDS.56.
- Acetyl-CoA + Dodecanoyl-CoA (n-C12:0CoA) <=> CoA + 3-Oxotetradecanoyl-CoA in the cytosol. Lauroyl CoA acetyl CoA C acyltransferase (EC 2.3.1.16), encoded by Latilactobacillus_curvatus_ELA204096__testmultiplegenomes.RAST.CDS.56 or Latilactobacillus_curvatus_ELA204096__testmultiplegenomes.RAST.CDS.56.